One subsystem of AGORA2 Blautia nov ERR1022378, a genome-scale metabolic model of Blautia nov ERR1022378, version 2.01: 3 reactions and 7 genes.

- ATP + GTP => AMP + Guanosine 3-diphosphate 5-triphosphate + H+ in the cytosol. GTP diphosphokinase (EC 2.7.6.5), encoded by ERR1022378.contigs.RAST.CDS.2534 or (ERR1022378.contigs.RAST.CDS.3343 or ERR1022378.contigs.RAST.CDS.2985 or ERR1022378.contigs.RAST.CDS.3406 or ERR1022378.contigs.RAST.CDS.1535 or ERR1022378.contigs.RAST.CDS.2148). MetaNetX MNXR69192.
- ATP + Riboflavin => ADP + FMN + H+ in the cytosol. Riboflavin Kinase (EC 2.7.1.26), encoded by ERR1022378.contigs.RAST.CDS.888 and ERR1022378.contigs.RAST.CDS.888. KEGG R00549; MetaNetX MNXR103429.
- ATP + FMN + H+ => FAD + Diphosphate in the cytosol. FMN Adenylyltransferase (EC 2.7.7.2), encoded by ERR1022378.contigs.RAST.CDS.888 and ERR1022378.contigs.RAST.CDS.888. Rhea 17240; KEGG R00161; MetaNetX MNXR95501.

Genes: ERR1022378.contigs.RAST.CDS.888, ERR1022378.contigs.RAST.CDS.2534, ERR1022378.contigs.RAST.CDS.3343, ERR1022378.contigs.RAST.CDS.2985, ERR1022378.contigs.RAST.CDS.3406, ERR1022378.contigs.RAST.CDS.1535, ERR1022378.contigs.RAST.CDS.2148

Subsystem: Vitamin B2 metabolism